One subsystem of AGORA2 Erysipelotrichaceae nov ERR2230108, a genome-scale metabolic model of Erysipelotrichaceae nov ERR2230108, version 2.01: 12 reactions and 14 genes.

1. aspartate kinase, irreversible
   L-aspartate + ATP → 4-Phospho-L-aspartate + ADP  (cytosol)
   Genes: ERR2230108.contigs.RAST.CDS.1486

2. aspartate-semialdehyde dehydrogenase, EC 1.2.1.11
   L-Aspartate 4-semialdehyde + Nicotinamide adenine dinucleotide phosphate + hydrogenphosphate ⇌ 4-Phospho-L-aspartate + proton + Nicotinamide adenine dinucleotide phosphate - reduced  (cytosol)
   Genes: ERR2230108.contigs.RAST.CDS.1051

3. homoserine dehydrogenase (NADH), EC 1.1.1.3
   L-homoserine + Nicotinamide adenine dinucleotide ⇌ L-Aspartate 4-semialdehyde + proton + Nicotinamide adenine dinucleotide - reduced  (cytosol)
   Genes: ERR2230108.contigs.RAST.CDS.1052

4. homoserine dehydrogenase (NADPH), EC 1.1.1.3
   L-homoserine + Nicotinamide adenine dinucleotide phosphate ⇌ L-Aspartate 4-semialdehyde + proton + Nicotinamide adenine dinucleotide phosphate - reduced  (cytosol)
   Genes: ERR2230108.contigs.RAST.CDS.1052

5. homoserine kinase, EC 2.7.1.39
   ATP + L-homoserine → ADP + proton + O-phosphonato-L-homoserine(2-)  (cytosol)
   Genes: ERR2230108.contigs.RAST.CDS.1054

6. Threonine Synthase, EC 4.2.3.1
   Water + O-phosphonato-L-homoserine(2-) → hydrogenphosphate + L-threonine  (cytosol)
   Genes: ERR2230108.contigs.RAST.CDS.1053

7. Threonine aldolase
   L-threonine → Acetaldehyde + Glycine  (cytosol)
   Genes: ERR2230108.contigs.RAST.CDS.990

8. Glycine Hydroxymethyltransferase, Reversible, EC 2.1.2.1
   L-serine + 5,6,7,8-Tetrahydrofolate ⇌ Glycine + Water + 5,10-Methylenetetrahydrofolate  (cytosol)
   Genes: ERR2230108.contigs.RAST.CDS.1693

9. L-Threonine Deaminase, EC 4.3.1.19
   L-threonine → 2-Oxobutanoate + Ammonium  (cytosol)
   Genes: ERR2230108.contigs.RAST.CDS.2258

10. 3-Phospho-D-glycerateNAD+ 2-oxidoreductase, EC 1.1.1.95
   3-Phospho-D-glycerate + Nicotinamide adenine dinucleotide ⇌ 3-phosphonatooxypyruvate(3-) + proton + Nicotinamide adenine dinucleotide - reduced  (cytosol)
   Genes: ERR2230108.contigs.RAST.CDS.2651 or ERR2230108.contigs.RAST.CDS.491 or ERR2230108.contigs.RAST.CDS.1864 or ERR2230108.contigs.RAST.CDS.1023

11. Phosphoserine Transaminase, EC 2.6.1.52
   3-phosphonatooxypyruvate(3-) + L-glutamate → 2-Oxoglutarate + O-Phospho-L-serine  (cytosol)
   Genes: ERR2230108.contigs.RAST.CDS.1022

12. Phosphoserine Phosphatase (L-Serine), EC 3.1.3.3
   Water + O-Phospho-L-serine → hydrogenphosphate + L-serine  (cytosol)
   Genes: ERR2230108.contigs.RAST.CDS.414

Subsystem: Glycine, serine, alanine, and threonine metabolism